One subsystem of FNEB7-bin-2 (celawson87/reverseEcology), a genome-scale metabolic model of an organism or community that the file does not name: 5 reactions and 7 genes.
The model file names no subsystems; reactions are grouped by the subsystem or pathway that their identifiers have in BiGG, VMH, KEGG or MetaCyc, so a group may be only a fragment of its pathway.

1. UDPglucose 4-epimerase, EC 5.1.3.2
   UDP-glucose <=> UDP-galactose  (cytosol)
   Genes: FNEB7-bin-2_CDS_2335

2. UTP alpha D galactose 1 phosphate uridylyltransferase, EC 2.7.7.10
   UTP + D-Galactose 1-phosphate <=> PPi + UDP-galactose  (cytosol)
   Genes: FNEB7-bin-2_CDS_1791 or FNEB7-bin-2_CDS_1792

3. Galactitol-1-phosphate:NAD oxidoreductase, EC 1.1.1.-, 1.1.1.251
   NAD + Galactitol 1-phosphate <=> NADH + H+ + D-Tagatose 6-phosphate  (cytosol)
   Genes: FNEB7-bin-2_CDS_1384 or FNEB7-bin-2_CDS_1384

4. ATP:D-tagatose-6-phosphate 1-phosphotransferase, EC 2.7.1.11, 2.7.1.144, 2.7.1.56
   ATP + D-Tagatose 6-phosphate <=> ADP + H+ + D-Tagatose 1,6-biphosphate  (cytosol)
   Genes: FNEB7-bin-2_CDS_1938 or FNEB7-bin-2_CDS_2247

5. 2 dehydro 3 deoxy D galactonate 6 phosphate D glyceraldehyde 3 phosphate lyase pyruvate forming, EC 4.1.2.21, 4.1.2.55
   2-Dehydro-3-deoxy-D-galactonate 6-phosphate <=> Pyruvate + Glyceraldehyde3-phosphate  (cytosol)
   Genes: FNEB7-bin-2_CDS_2400

Subsystem: Galactose metabolism